Unassigned in Campylobacter curvus 525.92
Subsystem of AGORA 1.03 Campylobacter curvus 525.92, a genome-scale metabolic model of Campylobacter curvus 525.92. It holds 3 reactions and 3 genes.

reaction | equation | compartment | EC | gene rule | PMID
r0339: ATP:(R)-Glycerate 3-Phosphotransferase Ec:2.7.1.31 | ATP + D-glycerate => 3-Phospho-D-glycerate + ADP + H+ | cytosol | - | 360105.10.peg.1816 | -
r0422: Isocitrate:NADP+ Oxidoreductase (Decarboxylating) Ec:1.1.1.42 | Isocitrate + NADP+ <=> oxalatosuccinate(3-) + H+ + NADPH | cytosol | 1.1.1.42 | 360105.10.peg.1042 or 360105.10.peg.1041 | -
r0082: Oxalosuccinate:NADP+ Oxidoreductase (Decarboxylating) Ec:1.1.1.42 | oxalatosuccinate(3-) + H+ => 2-Oxoglutarate + CO2 | cytosol | 1.1.1.42 | 360105.10.peg.1042 or 360105.10.peg.1041 | -